Cardiolipin Biosynthesis CL(a-13:0/i-21:0/a-21:0/a-15:0)[rac] (SMP0529099)

Organism: Mus musculus
Category: Metabolite Pathway / Metabolic

Reactions among these elements:
1. Dihydroxyacetone phosphate + NADH => Glycerol 3-phosphate + NAD; catalysed by Glycerol-3-phosphate dehydrogenase [NAD(+)], cytoplasmic (Gpd1)
2. Anteisotridecanoyl-CoA + Glycerol 3-phosphate => Coenzyme A + LysoPA(a-13:0/0:0); catalysed by Glycerol-3-phosphate acyltransferase
3. LysoPA(a-13:0/0:0) + Isoheneicosanoyl-CoA => PA(a-13:0/i-21:0) + Coenzyme A; catalysed by 1-Acyl-sn-glycerol-3-phosphate acyltransferase epsilon
4. Cytidine triphosphate + PA(a-13:0/i-21:0) => Pyrophosphate + CDP-DG(a-13:0/i-21:0); catalysed by Phosphatidate cytidylyltransferase 2
5. CDP-DG(a-13:0/i-21:0) + Glycerol 3-phosphate => PGP(a-13:0/i-21:0) + Cytidine monophosphate; catalysed by CDP-diacylglycerol--glycerol-3-phosphate 3-phosphatidyltransferase, mitochondrial

Proteins:
Glycerol-3-phosphate dehydrogenase [NAD(+)], cytoplasmic (Gpd1, P13707); Glycerol-3-phosphate dehydrogenase [NAD(+)], cytoplasmic (Gpd1, Q5DTS5); 1-Acyl-sn-glycerol-3-phosphate acyltransferase epsilon (Agpat5, Q9D1E8); 1-acyl-sn-glycerol-3-phosphate acyltransferase epsilon (Agpat5, Q8CGN6); Phosphatidate cytidylyltransferase 2 (Cds2, Q99L43); Phosphatidate cytidylyltransferase 2 (Cds2, Q6NSU1); CDP-diacylglycerol--glycerol-3-phosphate 3-phosphatidyltransferase, mitochondrial (Pgs1, Q8BHF7); CDP-diacylglycerol--glycerol-3-phosphate 3-phosphatidyltransferase, mitochondrial (Pgs1, Q8R4R7); Phosphatidylglycerophosphatase and protein-tyrosine phosphatase 1 (Ptpmt1, Q66GT5); Phosphatidylglycerophosphatase and protein-tyrosine phosphatase 1 (Ptpmt1, Q9D622); Glycerol-3-phosphate acyltransferase; Cardiolipin synthase

Genes in the diagram:
Gpam, Crls1

Metabolites:
Anteisotridecanoyl-CoA; CDP-DG(a-13:0/i-21:0); CDP-DG(a-21:0/a-15:0); Coenzyme A; Cytidine monophosphate; Cytidine triphosphate; Dihydroxyacetone phosphate; Glycerol 3-phosphate; Hydrogen Ion; Isoheneicosanoyl-CoA; LysoPA(a-13:0/0:0); NAD; NADH; PA(a-13:0/i-21:0); PG(16:0/16:0); PGP(a-13:0/i-21:0); Phosphate; Pyrophosphate; Water

Summary:
Cardiolipin (CL) is an important component of the inner mitochondrial membrane where it constitutes about 20% of the total lipid composition. It is essential for the optimal function of numerous enzymes that are involved in mitochondrial energy metabolism (Wikipedia). Cardiolipin biosynthesis occurs mainly in the mitochondria, but there also exists an alternative synthesis route for CDP-diacylglycerol that takes place in the endoplasmic reticulum. This second route may supplement this pathway. All membrane-localized enzymes are coloured dark green in the image. First, dihydroxyacetone phosphate (or glycerone phosphate) from glycolysis is used by the cytosolic enzyme glycerol-3-phosphate dehydrogenase [NAD(+)] to synthesize sn-glycerol 3-phosphate. Second, the mitochondrial outer membrane enzyme glycerol-3-phosphate acyltransferase esterifies an acyl-group to the sn-1 position of sn-glycerol 3-phosphate to form 1-acyl-sn-glycerol 3-phosphate (lysophosphatidic acid or LPA). Third, the enzyme 1-acyl-sn-glycerol-3-phosphate acyltransferase converts LPA into phosphatidic acid (PA or 1,2-diacyl-sn-glycerol 3-phosphate) by esterifying an acyl-group to the sn-2 position of the glycerol backbone. PA is then transferred to the inner mitochondrial membrane to continue cardiolipin synthesis. Fourth, magnesium-dependent phosphatidate cytidylyltransferase catalyzes the conversion of PA into CDP-diacylglycerol. Fifth, CDP-diacylglycerol--glycerol-3-phosphate 3-phosphatidyltransferase synthesizes phosphatidylglycerophosphate (PGP). Sixth, phosphatidylglycerophosphatase and protein-tyrosine phosphatase dephosphorylates PGP to form phosphatidylglycerol (PG). Last, cardiolipin synthase catalyzes the synthesis of cardiolipin by transferring a phosphatidyl group from a second CDP-diacylglycerol to PG. It requires a divalent metal cation cofactor.

References:
PMID 3027100, PMID 3755721, PMID 3015943, PMID 1721057, PMID 16682971, PMID 16141072